Galactose metabolism in an organism or community that the file does not name
Subsystem of Photobacterium_sp_A22_bc66_testmultiplegenomes (TheMEMOLab/SalmonMicrobialGenomeAtlas_SMGA), a genome-scale metabolic model of an organism or community that the file does not name. It holds 7 reactions and 11 genes.

1. b-galactosidase (LACZ), EC 3.2.1.108, 3.2.1.23
   H2O + Lactose => D-Galactose + D-glucose  (cytosol)
   Genes: Photobacterium_sp._A22_bc66__testmultiplegenomes.RAST.CDS.4807

2. Galactokinase (GALK)
   ATP + D-Galactose => ADP + D-galactopyranose 1-phosphate + H+  (cytosol)
   Genes: Photobacterium_sp._A22_bc66__testmultiplegenomes.RAST.CDS.2494

3. Galactose-1-Phosphate Uridylyltransferase (GALT), EC 2.7.7.10, 2.7.7.64
   D-galactopyranose 1-phosphate + H+ + UTP <=> Diphosphate + UDP-D-galactose(2-)  (cytosol)
   Genes: Photobacterium_sp._A22_bc66__testmultiplegenomes.RAST.CDS.2495

4. UDPglucose 4-Epimerase (UDPG4E), EC 5.1.3.2
   UDPglucose <=> UDP-D-galactose(2-)  (cytosol)
   Genes: Photobacterium_sp._A22_bc66__testmultiplegenomes.RAST.CDS.3687 or Photobacterium_sp._A22_bc66__testmultiplegenomes.RAST.CDS.1208 or Photobacterium_sp._A22_bc66__testmultiplegenomes.RAST.CDS.2496

5. UDPglucose-Hexose-1-Phosphate Uridylyltransferase (UGLT), EC 2.7.7.12
   D-galactopyranose 1-phosphate + UDPglucose <=> D-Glucose 1-phosphate + UDP-D-galactose(2-)  (cytosol)
   Genes: Photobacterium_sp._A22_bc66__testmultiplegenomes.RAST.CDS.2495

6. UTP-Glucose-1-Phosphate Uridylyltransferase (GALU)
   D-Glucose 1-phosphate + H+ + UTP <=> Diphosphate + UDPglucose  (cytosol)
   Genes: Photobacterium_sp._A22_bc66__testmultiplegenomes.RAST.CDS.1238 or Photobacterium_sp._A22_bc66__testmultiplegenomes.RAST.CDS.1317 or Photobacterium_sp._A22_bc66__testmultiplegenomes.RAST.CDS.1237

7. Tagatose-bisphosphate aldolase (TGBPA), EC 4.1.2.40
   D-Tagatose 1,6-biphosphate <=> Dihydroxyacetone phosphate + Glyceraldehyde 3-phosphate  (cytosol)
   Genes: Photobacterium_sp._A22_bc66__testmultiplegenomes.RAST.CDS.4292 or Photobacterium_sp._A22_bc66__testmultiplegenomes.RAST.CDS.4309